Cardiolipin Biosynthesis CL(13:0/15:0/18:0/a-21:0) (SMP0225945)

Organism: Homo sapiens
Category: Metabolite Pathway / Metabolic

Summary
Cardiolipin (CL) is an important component of the inner mitochondrial membrane where it constitutes about 20% of the total lipid composition. It is essential for the optimal function of numerous enzymes that are involved in mitochondrial energy metabolism (Wikipedia). Cardiolipin biosynthesis occurs mainly in the mitochondria, but there also exists an alternative synthesis route for CDP-diacylglycerol that takes place in the endoplasmic reticulum. This second route may supplement this pathway. All membrane-localized enzymes are coloured dark green in the image. First, dihydroxyacetone phosphate (or glycerone phosphate) from glycolysis is used by the cytosolic enzyme glycerol-3-phosphate dehydrogenase [NAD(+)] to synthesize sn-glycerol 3-phosphate. Second, the mitochondrial outer membrane enzyme glycerol-3-phosphate acyltransferase esterifies an acyl-group to the sn-1 position of sn-glycerol 3-phosphate to form 1-acyl-sn-glycerol 3-phosphate (lysophosphatidic acid or LPA). Third, the enzyme 1-acyl-sn-glycerol-3-phosphate acyltransferase converts LPA into phosphatidic acid (PA or 1,2-diacyl-sn-glycerol 3-phosphate) by esterifying an acyl-group to the sn-2 position of the glycerol backbone. PA is then transferred to the inner mitochondrial membrane to continue cardiolipin synthesis. Fourth, magnesium-dependent phosphatidate cytidylyltransferase catalyzes the conversion of PA into CDP-diacylglycerol. Fifth, CDP-diacylglycerol--glycerol-3-phosphate 3-phosphatidyltransferase synthesizes phosphatidylglycerophosphate (PGP). Sixth, phosphatidylglycerophosphatase and protein-tyrosine phosphatase dephosphorylates PGP to form phosphatidylglycerol (PG). Last, cardiolipin synthase catalyzes the synthesis of cardiolipin by transferring a phosphatidyl group from a second CDP-diacylglycerol to PG. It requires a divalent metal cation cofactor.

References
PMID 16678169, PMID 21173190, PMID 22409430, PMID 18238778, PMID 16460752, PMID 24549054, PMID 7772607, PMID 14702039, PMID 17974005